blankName (saracardoso/Metabolic_Models): Heme synthesis
Organism: Homo sapiens
4 reactions and 2 genes.

1. Protoporphyrinogen Oxidase, Mitochondrial, EC 1.3.3.4
   3 O2 + 2 protoporphyrinogen IX -> 6 H2O + 2 protoporphyrin  (mitochondria)
   Genes: PPOX
   Evidence: PMID 8771201 Closed in the default model.

2. Ferrochelatase, Mitochondrial, EC 4.99.1.1
   Fe2+ + protoporphyrin -> 2 H+ + heme  (mitochondria)
   Genes: FECH
   Evidence: PMID 7983009 Closed in the default model.

3. Protoporphyrinogen Oxidase (Aerobic)
   1.5 O2 + protoporphyrinogen IX -> 3 H2O + protoporphyrin  (cytosol)
   Evidence: PMID 21749716 Closed in the default model.

4. Ferrochelatase, Cytosol
   Fe2+ + protoporphyrin -> 2 H+ + heme  (cytosol)
   Evidence: PMID 21749716